L-lysine degradation XI (mammalian) in Enterobacter hormaechei
Subsystem of Enterobacter-Hormaechei (paromita98/RECONSTRUCTION-OF-GENOME-SCALE-METABOLIC-MODEL), a genome-scale metabolic model of Enterobacter hormaechei. It holds 4 reactions and 2 genes.

- PPi + alpha-Aminoadipoyl-C6-AMP → ATP + L-2-Aminoadipate in the cytosol. L-2-Aminoadipate-6-semialdehyde:NAD(P)+ 6-oxidoreductase (EC 1.2.1.31), encoded by NZ_CP035385_1_1199158_1201764.
- 2-Oxoglutarate + L-2-Aminoadipate ⇌ L-Glutamate + 2-Oxoadipate in the cytosol. L-2-Aminoadipate:2-oxoglutarate aminotransferase (EC 2.6.1.39), encoded by NZ_CP035385_1_3605714_3604599.
- H2O + NAD + 2-Aminoadipate 6-semialdehyde ⇌ 2 H+ + NADH + L-2-Aminoadipate in the cytosol. L-2-Aminoadipate-6-semialdehyde:NAD+ 6-oxidoreductase (EC 1.2.1.31), encoded by NZ_CP035385_1_1199158_1201764.
- H2O + NADP + 2-Aminoadipate 6-semialdehyde ⇌ 2 H+ + NADPH + L-2-Aminoadipate in the cytosol. L-2-Aminoadipate-6-semialdehyde:NADP+ 6-oxidoreductase (EC 1.2.1.31), encoded by NZ_CP035385_1_1199158_1201764.

Genes: NZ_CP035385_1_3605714_3604599, NZ_CP035385_1_1199158_1201764